iMF217_v2 (mfondi/CDKL5_recombinant_production): D-Glutamine and D-glutamate metabolism
Organism: an organism or community that the file does not name
3 reactions and 3 genes.
The model file names no subsystems; reactions are grouped by the subsystem or pathway that their identifiers have in BiGG, VMH, KEGG or MetaCyc, so a group may be only a fragment of its pathway.

- L-Glutamate <=> D-Glutamate in the cytosol. L-Glutamate racemase (EC 5.1.1.3), encoded by PSHA_RS01245. KEGG_RID:R00260
- ATP + D-Glutamate + UDP-N-acetylmuramoyl-L-alanine => ADP + Phosphate + H+ + UDP-N-acetylmuramoyl-L-alanyl-D-glutamate in the cytosol. UDP-N-acetylmuramoyl-L-alanine:D-glutamate ligase(ADP-forming) (EC 6.3.2.9), encoded by PSHA_RS12340. KEGG_RID:R02783
- ATP + L-Alanine + UDP-MurNAc => ADP + Phosphate + H+ + UDP-N-acetylmuramoyl-L-alanine in the cytosol. UDP-N-acetylmuramate:L-alanine ligase (ADP-forming) (EC 6.3.2.8), encoded by PSHA_RS12325. KEGG_RID:R03193

Genes: PSHA_RS01245, PSHA_RS12325, PSHA_RS12340